One subsystem of 2702.336 (emmamglass/bacterialvaginosis_interactions), a genome-scale metabolic model of Gardnerella vaginalis: 20 reactions and 20 genes.
The model file names no subsystems; reactions are grouped by the subsystem or pathway that their identifiers have in BiGG, VMH, KEGG or MetaCyc, so a group may be only a fragment of its pathway.
Gene identifiers with a prefix, such as gva:HMPREF0424_0584, appear to be sequence matches in KEGG and can belong to other species.

1. (R)-2-hydroxyacid:NAD+ oxidoreductase, EC 1.1.1.272, 1.1.1.337
   (2R)-3-Sulfolactate + NAD <-> NADH + H+ + 3-Sulfopyruvate  (cytosol)
   Genes: gva:HMPREF0424_0584

2. L-Cysteate:2-oxoglutarate aminotransferase, EC 2.6.1.1
   L-Cysteate + 2-Oxoglutarate <-> 3-Sulfopyruvate + L-Glutamate  (cytosol)
   Genes: gva:HMPREF0424_1220

3. 3-Sulfino-L-Alanine:2-Oxoglutarate Aminotransferase, EC 2.6.1.1
   3-Sulfinoalanine + 2-Oxoglutarate <-> 3-Sulfinopyruvate + L-Glutamate  (cytosol)
   Genes: gva:HMPREF0424_1220

4. CGT, EC 2.6.1.1, 2.6.1.3
   Mercaptopyruvate + L-Glutamate <-> 2-Oxoglutarate + L-Cysteine  (cytosol)
   Genes: gva:HMPREF0424_1220

5. Serine Acetyltransferase, EC 2.3.1.30
   Acetyl-CoA + L-Serine <-> CoA + O-Acetyl-L-serine  (cytosol)
   Genes: mpl:Mpal_1220 or gvg:HMPREF0421_21032

6. Cysteine Synthase, EC 2.5.1.47, 2.5.1.65
   H2S + O-Acetyl-L-serine -> Acetate + L-Cysteine  (cytosol)
   Genes: pfla:Pflav_073950 or gva:HMPREF0424_0549

7. Homoserine O-Succinyltransferase, EC 2.3.1.46
   Succinyl-CoA + L-Homoserine -> O-Succinyl-L-homoserine + CoA  (cytosol)
   Genes: gva:HMPREF0424_0141

8. Acetyl-CoA:L-homoserine O-acetyltransferase, EC 2.3.1.31
   Acetyl-CoA + L-Homoserine -> O-Acetyl-L-homoserine + CoA  (cytosol)
   Genes: gva:HMPREF0424_0141

9. O-Acetyl-L-Homoserine:Hydrogen Sulfide S-(3-Amino-3-Carboxypropyl)Transferase, EC 2.5.1.49, 4.2.99.10
   H2S + O-Acetyl-L-homoserine -> Acetate + Homocysteine  (cytosol)
   Genes: gva:HMPREF0424_0640

10. 5-Methyltetrahydropteroyltriglutamate---Homocysteine S-Methyltransferase, EC 2.1.1.14
   Homocysteine + 5-Methyltetrahydropteroyltri-L-glutamate -> Tetrahydropteroyltri-L-glutamate + L-Methionine  (cytosol)
   Genes: gva:HMPREF0424_0934

11. 5-Methyltetrahydrofolate:L-homocysteine S-methyltransferase, EC 2.1.1.13
   5-Methyltetrahydrofolate + Homocysteine <-> L-Methionine + Tetrahydrofolate  (cytosol)
   Genes: daa:AKL17_2636

12. Methionine Adenosyltransferase, EC 2.5.1.6
   H2O + ATP + L-Methionine -> Phosphate + PPi + S-Adenosyl-L-methionine + H+  (cytosol)
   Genes: gva:HMPREF0424_0913 or geq:CG018_04705

13. DNA (cytosine-5-)-methyltransferase, EC 2.1.1.37
   DNA cytosine + S-Adenosyl-L-methionine <-> DNA 5-methylcytosine + S-Adenosyl-homocysteine + H+  (cytosol)
   Genes: rch:RUM_11950 or ain:Acin_1317 or ank:AnaeK_3948

14. S-Adenosyl-L-homocysteine homocysteinylribohydrolase, EC 3.2.2.9
   H2O + S-Adenosyl-homocysteine <-> S-Ribosylhomocysteine + Adenine  (cytosol)
   Genes: gva:HMPREF0424_0220

15. 5'-methylthioadenosine nucleosidase, EC 3.2.2.16, 3.2.2.9
   5-Methylthioadenosine + H2O <-> 5-Methylthio-D-ribose + Adenine  (cytosol)
   Genes: gva:HMPREF0424_0220

16. S-(5-deoxy-D-ribos-5-yl)-L-homocysteine homocysteine-lyase[(4S)-4,5-dihydroxypentan-2,3-dione-forming], EC 4.4.1.21
   S-Ribosylhomocysteine -> N-(3-Oxododecanoyl)homoserine lactone + Homocysteine  (cytosol)
   Genes: gva:HMPREF0424_1054

17. L-Serine hydro-lyase (deaminating), EC 4.3.1.17
   L-Serine <-> Dehydroalanine + H2O  (cytosol)
   Genes: gva:HMPREF0424_0569

18. 3-Mercaptolactate:NAD+ oxidoreductase, EC 1.1.1.27
   3-Mercaptolactate + NAD <-> NADH + H+ + Mercaptopyruvate  (cytosol)
   Genes: gva:HMPREF0424_0663

19. Putrescine Aminopropyltransferase, EC 2.5.1.16
   Putrescine + S-Adenosylmethioninamine <-> Spermidine + H+ + 5-Methylthioadenosine  (cytosol)
   Genes: dat:HRM2_06250

20. S-Adenosylmethioninamine:Spermidine 3-Aminopropyltransferase, EC 2.5.1.16, 2.5.1.22
   Spermine + H+ + 5-Methylthioadenosine <-> Spermidine + S-Adenosylmethioninamine  (cytosol)
   Genes: dat:HRM2_06250

Genes: gva:HMPREF0424_0934, pfla:Pflav_073950, gva:HMPREF0424_0549, gva:HMPREF0424_1220, rch:RUM_11950, ain:Acin_1317, ank:AnaeK_3948, gva:HMPREF0424_0584, mpl:Mpal_1220, gvg:HMPREF0421_21032, daa:AKL17_2636, gva:HMPREF0424_0220, gva:HMPREF0424_0141, gva:HMPREF0424_0913, geq:CG018_04705, dat:HRM2_06250, gva:HMPREF0424_0569, gva:HMPREF0424_1054, gva:HMPREF0424_0640, gva:HMPREF0424_0663

Subsystem: Cysteine and methionine metabolism